Taurine and hypotaurine metabolism in Clostridium perfringens (strain 13 / Type A)
Subsystem of Path2Models BMID000000140635, a genome-scale metabolic model of Clostridium perfringens (strain 13 / Type A). It holds 5 reactions and 8 genes.
The model assigns no subsystems; reactions are grouped by the KEGG pathway of their KEGG reaction, so a group may be only a fragment of its pathway. Arrows are two-way because the pipeline did not curate directions.

1. acetyl-CoA:phosphate acetyltransferase (MNXR4502_i), EC 2.3.1.8
   CoA + acetyl phosphate(2-) ⇌ acetyl-CoA(4-) + phosphate  (intracellular)
   Genes: CPE1725

2. 3-Sulfo-L-alanine carboxy-lyase (taurine-forming) (MNXR3211_i), EC 4.1.1.-, 4.1.1.15, 4.1.1.29
   H(+) + L-cysteate(1-) ⇌ CO(2) + taurine  (intracellular)
   Genes: CPE2058

3. 3-Sulfino-L-alanine carboxy-lyase (MNXR215_i), EC 4.1.1.15, 4.1.1.29
   H(+) + 3-sulfino-L-alanine ⇌ CO(2) + hypotaurine zwitterion  (intracellular)
   Genes: CPE2058

4. ATP:acetate phosphotransferase (MNXR390_i), EC 2.7.2.1, 2.7.2.15
   acetyl phosphate(2-) + ADP ⇌ acetate + ATP  (intracellular)
   Genes: CPE0217 or CPE1724

5. L-glutamate:NAD+ oxidoreductase (deaminating) (MNXR32818_i), EC 1.4.1.2, 1.4.1.3, 1.4.1.4
   H2O + NAD(+) + L-glutamate ⇌ H(+) + NADH(2-) + NH4(+) + 2-oxoglutarate  (intracellular)
   Genes: CPE1518 or CPE1254 or CPE1670 or CPE2461

Genes: CPE1725, CPE2058, CPE0217, CPE1724, CPE1518, CPE1254, CPE1670, CPE2461